1437007.3 (emmamglass/PATHGENN): Drug metabolism - cytochrome P450
Organism: Streptococcus pyogenes STAB902
4 reactions and 4 genes.
The model file names no subsystems; reactions are grouped by the subsystem or pathway that their identifiers have in BiGG, VMH, KEGG or MetaCyc, so a group may be only a fragment of its pathway.
The model names genes by KEGG entries, such as std:SPPN_10495. These are probably homologs, not this organism's own genes.

- 2-Phenyl-1,3-propanediol monocarbamate + NAD <=> 3-Carbamoyl-2-phenylpropionaldehyde + NADH + H+ in the cytosol. 2-phenyl-1,3-propanediol monocarbamate:NAD+ oxidoreductase (EC 1.1.1.1), encoded by std:SPPN_10495 or spg:SpyM3_0037.
- 4-Hydroxy-5-phenyltetrahydro-1,3-oxazin-2-one + NAD => 5-Phenyl-1,3-oxazinane-2,4-dione + NADH + H+ in the cytosol. 4-hydroxy-5-phenyltetrahydro-1,3-oxazin-2-one:NAD+ oxidoreductase (EC 1.1.1.1), encoded by std:SPPN_10495 or spg:SpyM3_0037.
- Aldophosphamide + NADH + H+ <=> Alcophosphamide + NAD in the cytosol. alcophosphamide:NAD+ oxidoreductase (EC 1.1.1.1), encoded by std:SPPN_10495 or spg:SpyM3_0037.
- GSH + Aldophosphamide <=> 4-Glutathionyl cyclophosphamide + H2O in the cytosol. 4-Glutathionyl Cyclophosphamide Hydrolase (EC 2.5.1.18), encoded by spg:SpyM3_0631 or sar:SAR0971.